D-Glutamine and D-glutamate metabolism in Niastella koreensis GR20-10
Subsystem of KBase model GCF_000246855.1, a genome-scale metabolic model of Niastella koreensis GR20-10. It holds 3 reactions and 4 genes.
The model file names no subsystems; reactions are grouped by the subsystem or pathway that their identifiers have in BiGG, VMH, KEGG or MetaCyc, so a group may be only a fragment of its pathway.

- ATP + L-Alanine + UDP-MurNAc → ADP + Phosphate + H+ + UDP-N-acetylmuramoyl-L-alanine in the cytosol. UDP-N-acetylmuramate:L-alanine ligase (ADP-forming) (EC 6.3.2.8), encoded by NIAKO_RS36030.
- ATP + D-Glutamate + UDP-N-acetylmuramoyl-L-alanine → ADP + Phosphate + H+ + UDP-N-acetylmuramoyl-L-alanyl-D-glutamate in the cytosol. UDP-N-acetylmuramoyl-L-alanine:D-glutamate ligase(ADP-forming) (EC 6.3.2.9), encoded by NIAKO_RS36015.
- L-Glutamate ⇌ D-Glutamate in the cytosol. glutamate racemase (EC 5.1.1.3), encoded by NIAKO_RS17655 and NIAKO_RS32460.